Fatty acid degradation in Elusimicrobium minutum (strain Pei191)
Subsystem of Path2Models BMID000000140931, a genome-scale metabolic model of Elusimicrobium minutum (strain Pei191). It holds 3 reactions and 8 genes.
The model assigns no subsystems; reactions are grouped by the KEGG pathway of their KEGG reaction, so a group may be only a fragment of its pathway. Arrows are two-way because the pipeline did not curate directions.

- ATP + oleate + holo-[acyl-carrier protein] <=> diphosphate(3-) + AMP + acyl-[acyl-carrier protein] in the intracellular. Long-chain-fatty-acid:[acyl-carrier-protein] ligase (AMP-forming) (EC 6.2.1.20), encoded by Emin_1012 or MetaCyc_GHM0_1046_MONOMER. KEGG R01406.
- diphosphate(3-) + AMP + palmitoyl-CoA <=> palmitate + CoA + ATP in the intracellular. Palmitate:CoA ligase (AMP-forming) (EC 6.2.1.12, 6.2.1.3), encoded by Emin_1237 or MetaCyc_GHM0_1272_MONOMER. KEGG R01280.
- H(+) + NADH(2-) + aldehyde <=> NAD(+) + a primary alcohol in the intracellular. primary_alcohol:NAD+ oxidoreductase (EC 1.1.1.1, 1.1.1.71), encoded by Emin_0755 or Emin_0772 or MetaCyc_GHM0_783_MONOMER or MetaCyc_GHM0_801_MONOMER. KEGG R00623, R07326.

Genes: Emin_1012, MetaCyc_GHM0_1046_MONOMER, Emin_0755, Emin_0772, MetaCyc_GHM0_783_MONOMER, MetaCyc_GHM0_801_MONOMER, Emin_1237, MetaCyc_GHM0_1272_MONOMER